One subsystem of CP022561 (sDiegoMart/coralme), a genome-scale metabolic model of an organism or community that the file does not name: 10 reactions and 14 genes.
The model file names no subsystems; reactions are grouped by the subsystem or pathway that their identifiers have in BiGG, VMH, KEGG or MetaCyc, so a group may be only a fragment of its pathway.

1. Adenylyl-sulfate kinase, EC 2.7.1.25, 2.7.7.4
   ATP + Adenosine 5'-phosphosulfate -> ADP + H+ + 3'-Phosphoadenylyl sulfate  (cytosol)
   Genes: G_PA14_57720 and G_PA14_57710

2. Phosphoadenylyl-sulfate reductase (thioredoxin), EC 1.8.4.8
   3'-Phosphoadenylyl sulfate + Reduced thioredoxin -> 2 H+ + Adenosine 3',5'-bisphosphate + Sulfite + Oxidized thioredoxin  (cytosol)
   Genes: (G_PA14_41840 and G_PA14_11340) or (G_PA14_41840 and G_PA14_69200)

3. 3',5'-bisphosphate nucleotidase, EC 3.1.3.7, 3.1.3.97
   H2O + Adenosine 3',5'-bisphosphate -> Phosphate + AMP  (cytosol)
   Genes: G_PA14_68370

4. Sulfite reductase (NADPH2), EC 1.8.1.2
   5 H+ + 3 NADPH + Sulfite -> 3 H2O + 3 NADP+ + Hydrogen sulfide  (cytosol)
   Genes: G_PA14_40770 or G_PA14_40770 or G_PA14_58560

5. Cysteine synthase, EC 2.5.1.47, 2.5.1.65
   O-Acetyl-L-serine + Hydrogen sulfide -> H+ + L-Cysteine + Acetate  (cytosol)
   Genes: G_PA14_29110 or G_PA14_52210

6. Phosphoadenylyl-sulfate reductase (glutaredoxin), EC 1.8.4.8
   3'-Phosphoadenylyl sulfate + Glutaredoxin (reduced) -> 2 H+ + Adenosine 3',5'-bisphosphate + Sulfite + Glutaredoxin (oxidized)  (cytosol)
   Genes: G_PA14_41840 and G_PA14_67740

7. Alanyl aminopeptidase (cys-gly), EC 3.4.11.1, 3.4.11.2, 3.4.11.23, 3.4.13.-, 3.4.13.18
   H2O + Cys-Gly -> L-Cysteine + Glycine  (cytosol)
   Genes: G_PA14_24270 or G_PA14_14470

8. Serine O-acetyltransferase, EC 2.3.1.30
   Acetyl-CoA + L-Serine <-> CoA + O-Acetyl-L-serine  (cytosol)
   Genes: G_PA14_14700

9. O-acetyl-L-serine sulfhydrylase, EC 2.5.1.47
   O-Acetyl-L-serine + Thiosulfate -> Acetate + S-Sulfo-L-cysteine  (cytosol)
   Genes: G_PA14_52210

10. S-sulfo-L-cysteine sulfite lyase
   S-Sulfo-L-cysteine + 2 Reduced glutathione -> H+ + Sulfite + L-Cysteine + Oxidized glutathione  (cytosol)

Subsystem: Cysteine Metabolism